Transport, Mitochondrial in an organism or community that the file does not name
Subsystem of KG9_re.fbamodel (YunliEricHsieh/IMIC), a genome-scale metabolic model of an organism or community that the file does not name. It holds 7 reactions and 4 genes.
The model file names no subsystems; reactions are grouped by the subsystem or pathway that their identifiers have in BiGG, VMH, KEGG or MetaCyc, so a group may be only a fragment of its pathway.

1. Ammonia transport via diffusion (rxn05466_c0)
   NH3 [extracellular space] <-> NH3 [cytosol]
   Genes: gene-HLX52_10655
   Rhea 28749; MetaNetX MNXR101950

2. Inorganic phosphate transporter (rxn05312_c0), EC 2.A.20.-.-
   Phosphate [cytosol] + H+ [cytosol] -> Phosphate [extracellular space] + H+ [extracellular space]
   Genes: gene-HLX52_10475
   MetaNetX MNXR102872

3. Aspartate-H+ symport (rxn05217_c0)
   L-Aspartate [extracellular space] + H+ [extracellular space] <-> L-Aspartate [cytosol] + H+ [cytosol]
   Genes: gene-HLX52_05420 and gene-HLX52_12110
   MetaNetX MNXR96106

4. ARGt2 (rxn05303_c0)
   H+ [extracellular space] + L-Arginine [extracellular space] <-> H+ [cytosol] + L-Arginine [cytosol]
   MetaNetX MNXR95953

5. SERt2 (rxn05307_c0), EC 2.A.42.-.-
   H+ [extracellular space] + L-Serine [extracellular space] <-> L-Serine [cytosol] + H+ [cytosol]
   MetaNetX MNXR104352

6. PHEt6 (rxn05306_c0), EC 2.A.3.1.-
   H+ [extracellular space] + L-Phenylalanine [extracellular space] <-> H+ [cytosol] + L-Phenylalanine [cytosol]
   MetaNetX MNXR102635

7. L-asparagine transport in via proton symport (rxn05508_c0)
   L-Asparagine [extracellular space] + H+ [extracellular space] <-> L-Asparagine [cytosol] + H+ [cytosol]
   MetaNetX MNXR96066